Glycerophospholipid metabolism in Lactobacillus taiwanensis
Subsystem of Lactobacillus taiwanensis strain 103n (Tjmoutinho/Lactobacillus), a genome-scale metabolic model of Lactobacillus taiwanensis. It holds 8 reactions and 7 genes.
The model file names no subsystems; reactions are grouped by the subsystem or pathway that their identifiers have in BiGG, VMH, KEGG or MetaCyc, so a group may be only a fragment of its pathway.

- H2O + Glycerophosphocholine → H+ + Glycerol-3-phosphate + Choline in the cytosol. sn-Glycero-3-phosphocholine glycerophosphohydrolase (EC 3.1.4.2, 3.1.4.46), encoded by 508451_._24_._peg_._1593 or 508451_._24_._peg_._1907.
- NADP + Glycerol-3-phosphate ⇌ NADPH + H+ + Glycerone-phosphate in the cytosol. sn-Glycerol-3-phosphate:NADP+ 2-oxidoreductase (EC 1.1.1.94), encoded by 508451_._24_._peg_._1424 or 508451_._24_._peg_._1424.
- NAD + Glycerol-3-phosphate ⇌ NADH + H+ + Glycerone-phosphate in the cytosol. sn-Glycerol-3-phosphate:NAD+ 2-oxidoreductase (EC 1.1.1.8, 1.1.1.94), encoded by 508451_._24_._peg_._1424 or 508451_._24_._peg_._1424.
- H2O + Glycerophosphoethanolamine ⇌ H+ + Glycerol-3-phosphate + Aminoethanol in the cytosol. sn-Glycero-3-phosphoethanolamine glycerophosphohydrolase (EC 3.1.4.2, 3.1.4.46), encoded by 508451_._24_._peg_._1593 or 508451_._24_._peg_._1907.
- CTP + Glycerol-3-phosphate ⇌ PPi + CDPglycerol in the cytosol. CTP:sn-glycerol-3-phosphate cytidylyltransferase (EC 2.7.7.39), encoded by 508451_._24_._peg_._1944.
- Aminoethanol ⇌ NH3 + Acetaldehyde in the cytosol. ethanolamine ammonia-lyase (acetaldehyde-forming) (EC 4.3.1.7), encoded by 508451_._24_._peg_._1857.
- ATP + Choline ⇌ ADP + H+ + Phosphocholine in the cytosol. ATP:choline phosphotransferase (EC 2.7.1.32), encoded by 508451_._24_._peg_._524.
- CTP + Phosphoethanolamine ⇌ PPi + CDPethanolamine in the cytosol. CTP:ethanolamine-phosphate cytidylyltransferase (EC 2.7.7.14), encoded by 508451_._24_._peg_._1502.

Genes: 508451_._24_._peg_._1857, 508451_._24_._peg_._1424, 508451_._24_._peg_._1593, 508451_._24_._peg_._1907, 508451_._24_._peg_._1502, 508451_._24_._peg_._524, 508451_._24_._peg_._1944